F_prausnitzii_A2165 (cumbof/muODE): 4-ethylphenol degradation (anaerobic)
Organism: an organism or community that the file does not name
19 reactions and 1 gene.

1. Succinyl-CoA:acetyl-CoA C-acyltransferase, EC 2.3.1.16, 2.3.1.9
   CoA + 3-Oxoadipyl-CoA => Acetyl-CoA + Succinyl-CoA  (cytosol)
   Genes: CP022479_1_355

2. acetyl-CoA:propanoyl-CoA 2-C-acetyltransferase, EC 2.3.1.16, 2.3.1.9
   Acetyl-CoA + Propionyl-CoA <=> CoA + 2-Methylacetoacetyl-CoA  (cytosol)
   Genes: CP022479_1_355

3. butanoyl-CoA:acetyl-CoA C-butanoyltransferase, EC 2.3.1.16, 2.3.1.9
   Acetyl-CoA + Butyryl-CoA <=> CoA + 3-Oxohexanoyl-CoA  (cytosol)
   Genes: CP022479_1_355

4. Octanoyl-CoA:acetyl-CoA C-acyltransferase, EC 2.3.1.16, 2.3.1.9
   Acetyl-CoA + Octanoyl-CoA <=> CoA + 3-Oxodecanoyl-CoA  (cytosol)
   Genes: CP022479_1_355

5. myristoyl-CoA:acetylCoA C-myristoyltransferase, EC 2.3.1.16, 2.3.1.9
   Acetyl-CoA + Myristoyl-CoA <=> CoA + 3-Oxopalmitoyl-CoA  (cytosol)
   Genes: CP022479_1_355

6. Decanoyl-CoA:acetyl-CoA C-acyltransferase, EC 2.3.1.16, 2.3.1.9
   Acetyl-CoA + Decanoyl-CoA <=> CoA + 3-Oxododecanoyl-CoA  (cytosol)
   Genes: CP022479_1_355

7. Hexanoyl-CoA:acetyl-CoA C-acyltransferase, EC 2.3.1.16, 2.3.1.9
   Acetyl-CoA + Hexanoyl-CoA <=> CoA + 3-Oxooctanoyl-CoA  (cytosol)
   Genes: CP022479_1_355

8. rxn03796, EC 2.3.1.16, 2.3.1.9
   CoA + Benzoyl acetyl-CoA <=> H+ + Acetyl-CoA + Benzoyl-CoA  (cytosol)
   Genes: CP022479_1_355

9. Acyl-CoA:acetyl-CoA C-acyltransferase, EC 2.3.1.16, 2.3.1.9
   Acetyl-CoA + Acyl-CoA <=> CoA + 3-Oxoacyl-CoA  (cytosol)
   Genes: CP022479_1_355

10. Lauroyl-CoA:acetyl-CoA C-acyltransferase, EC 2.3.1.16, 2.3.1.9
   Acetyl-CoA + Lauroyl-CoA <=> CoA + 3-Oxotetradecanoyl-CoA  (cytosol)
   Genes: CP022479_1_355

11. rxn07681, EC 2.3.1.16, 2.3.1.9
   Acetyl-CoA + OPC6-CoA <=> CoA + 3-Oxo-OPC8-CoA  (cytosol)
   Genes: CP022479_1_355

12. rxn07685, EC 2.3.1.16, 2.3.1.9
   Acetyl-CoA + OPC4-CoA <=> CoA + 3-Oxo-OPC6-CoA  (cytosol)
   Genes: CP022479_1_355

13. rxn07689, EC 2.3.1.16, 2.3.1.9
   Acetyl-CoA + (+)-7-Isojasmonic acid CoA <=> CoA + 3-Oxo-OPC4-CoA  (cytosol)
   Genes: CP022479_1_355

14. rxn07727, EC 2.3.1.16, 2.3.1.9
   Acetyl-CoA + (4Z,7Z,10Z,13Z,16Z,19Z)-Docosahexaenoyl-CoA <=> CoA + (6Z,9Z,12Z,15Z,18Z,21Z)-3-Oxotetracosahexa-6,9,12,15,18,21-enoyl-CoA  (cytosol)
   Genes: CP022479_1_355

15. rxn07743, EC 2.3.1.16, 2.3.1.9
   Acetyl-CoA + (4Z,7Z,10Z,13Z,16Z)-Docosapentaenoyl-CoA <=> CoA + (6Z,9Z,12Z,15Z,18Z)-3-Oxotetracosapenta-6,9,12,15,18-enoyl-CoA  (cytosol)
   Genes: CP022479_1_355

16. 7-methyl-3-oxo-6-octenoyl-CoA:acetyl-CoA C-acyltransferase, EC 2.3.1.16, 2.3.1.9
   CoA + 7-Methyl-3-oxo-6-octenoyl-CoA <=> Acetyl-CoA + 5-Methylhex-4-enoyl-CoA  (cytosol)
   Genes: CP022479_1_355

17. 3-methylcrotonyl-CoA:acetyl-CoA C-acyltransferase, EC 2.3.1.16, 2.3.1.9
   CoA + 5-Methyl-3-oxo-4-hexenoyl-CoA <=> H+ + Acetyl-CoA + Dimethylacryloyl-CoA  (cytosol)
   Genes: CP022479_1_355

18. acetyl-CoA C-acyltransferase, putative / 3-ketoacyl-CoA thiolase, putative, EC 2.3.1.16, 2.3.1.9
   CoA + 3alpha,7alpha-Dihydroxy-5beta-24-oxocholestanoyl-CoA => Propionyl-CoA + Chenodeoxyglycocholoyl-CoA  (cytosol)
   Genes: CP022479_1_355

19. 3-ketoacyl-CoA thiolase, EC 2.3.1.16, 2.3.1.9
   CoA + 3-Oxostearoyl-CoA => H+ + Acetyl-CoA + Palmitoyl-CoA  (cytosol)
   Genes: CP022479_1_355